# Peroxisome - Alteromonas sp. I4
KEGG pathway alto04146
Organism: Alteromonas sp. I4 (Prokaryotes > Bacteria > other Gammaproteobacteria > Alteromonas)
The steps and any description are KEGG's general ones. This genome's genes are matched to them by orthology.
Only part of this genome's gene assignments is listed here.
Class: Cellular Processes > Transport and catabolism

Genes
idh (AltI4_19110): isocitrate dehydrogenase [K00031; EC 1.1.1.42]
agxT (AltI4_21550): alanine-glyoxylate transaminase / serine-glyoxylate transaminase / serine-pyruvate transaminase [K00830; EC 2.6.1.44, 2.6.1.45, 2.6.1.51]
mvaB (AltI4_02360): hydroxymethylglutaryl-CoA lyase [K01640; EC 4.1.3.4]
liuE (AltI4_24670): hydroxymethylglutaryl-CoA lyase [K01640; EC 4.1.3.4]
AltI4_26540: alpha-methylacyl-CoA racemase [K01796; EC 5.1.99.4]
AMACR (AltI4_44760): alpha-methylacyl-CoA racemase [K01796; EC 5.1.99.4]
katB (AltI4_40180): catalase [K03781; EC 1.11.1.6]
